SRR9205690.asm1 (Gibbons-Lab/2021_microbiome_course_data): Valine, leucine, and isoleucine metabolism
Organism: an organism or community that the file does not name
20 reactions and 15 genes.
The model file names no subsystems; reactions are grouped by the subsystem or pathway that their identifiers have in BiGG, VMH, KEGG or MetaCyc, so a group may be only a fragment of its pathway.

reaction | equation | compartment | EC | gene rule | PMID
Dihydroxy-acid dehydratase (2,3-dihydroxy-3-methylbutanoate) | (R)-2,3-Dihydroxy-3-methylbutanoate => 3-Methyl-2-oxobutanoate + H2O | cytosol | 4.2.1.9 | k141_32_32 | -
2-isopropylmalate synthase | 3-Methyl-2-oxobutanoate + Acetyl-CoA + H2O => 3-Carboxy-3-hydroxy-4-methylpentanoate + CoA + H+ | cytosol | 2.3.3.13 | k141_32_25 or k141_32_28 | -
2-isopropylmalate hydratase | 2-Isopropylmaleate + H2O <=> 3-Carboxy-3-hydroxy-4-methylpentanoate | cytosol | 4.2.1.33 | k141_32_26 or k141_32_27 or (k141_32_26 and k141_32_27) | -
Valine transaminase | 2-Oxoglutarate + L-Valine <=> 3-Methyl-2-oxobutanoate + L-Glutamate | cytosol | 2.6.1.42, 2.6.1.6 | k141_43_52 or k141_53_102 | -
Valine-pyruvate aminotransferase | 3-Methyl-2-oxobutanoate + L-Alanine <=> Pyruvate + L-Valine | cytosol | 2.6.1.66 | k141_35_157 | -
2-aceto-2-hydroxybutanoate synthase | 2-Oxobutanoate + H+ + Pyruvate => (S)-2-Aceto-2-hydroxybutanoate + CO2 | cytosol | 2.2.1.6 | k141_32_33 | -
Ketol-acid reductoisomerase (2-Acetolactate) | (S)-2-Aceto-2-hydroxybutanoate + H+ + NADPH <=> (R)-2,3-Dihydroxy-3-methylpentanoate + NADP+ | cytosol | 1.1.1.86 | k141_32_35 | -
Dihydroxy-acid dehydratase (2,3-dihydroxy-3-methylpentanoate) | (R)-2,3-Dihydroxy-3-methylpentanoate => (S)-3-Methyl-2-oxopentanoate + H2O | cytosol | 4.2.1.9 | k141_32_32 | -
Isoleucine transaminase | 2-Oxoglutarate + L-Isoleucine <=> (S)-3-Methyl-2-oxopentanoate + L-Glutamate | cytosol | 2.6.1.42 | k141_43_52 | -
Leucine transaminase | 2-Oxoglutarate + L-Leucine <=> 4-Methyl-2-oxopentanoate + L-Glutamate | cytosol | 2.6.1.42, 2.6.1.6, 2.6.1.67 | k141_43_52 | -
Acetolactate synthase | H+ + 2 Pyruvate => (S)-2-Acetolactate + CO2 | cytosol | 2.2.1.6 | k141_32_33 | -
Ketol-acid reductoisomerase (2,3-dihydroxy-3-methylbutanoate) | (R)-2,3-Dihydroxy-3-methylbutanoate + NADP+ <=> (S)-2-Acetolactate + H+ + NADPH | cytosol | 1.1.1.383, 1.1.1.86 | k141_32_35 | -
IBHH | 2 methylbutyraldehyde + NADH <=> H+ + Isobutanol + NAD+ | cytosol | - | k141_35_87 or k141_66_23 | -
3-isopropylmalate dehydrogenase | 3-Carboxy-2-hydroxy-4-methylpentanoate + NAD+ => 3-Carboxy-4-methyl-2-oxopentanoate + H+ + NADH | cytosol | 1.1.1.85 | k141_32_29 | -
2-Oxo-4-methyl-3-carboxypentanoate decarboxylation | 3-Carboxy-4-methyl-2-oxopentanoate + H+ => 4-Methyl-2-oxopentanoate + CO2 | cytosol | 1.1.1.85 | k141_32_29 or k141_43_52 (can also be spontaneous) | -
3-isopropylmalate dehydratase | 3-Carboxy-2-hydroxy-4-methylpentanoate <=> 2-Isopropylmaleate + H2O | cytosol | 4.2.1.33 | k141_32_26 or k141_32_27 or (k141_32_26 and k141_32_27) | -
MB2CFO | FAD + 2-methylbutanoyl-CoA => Trans-2-Methylbut-2-enoyl-CoA + FADH2 + 4 H+ | cytosol | - | k141_53_154 | -
Methylmalonate semialdehyde dehydrogenase | 2-Methyl-3-oxopropanoate + CoA + NAD+ => CO2 + NADH + Propanoyl-CoA | cytosol | 1.2.1.27 | - | -
L-threonine deaminase | L-Threonine => 2-Oxobutanoate + Ammonium | cytosol | 4.3.1.19 | k141_32_33 or k141_35_159 | -
Isoleucine biosynthesi step i | 2-Oxobutanoate + Hydroxy ethyl Thiamin diphosphate => (S)-2-Aceto-2-hydroxybutanoate + Thiamine diphosphate | cytosol | - | k141_32_33 | -

Genes: k141_32_33, k141_32_32, k141_35_87, k141_66_23, k141_43_52, k141_32_29, k141_32_26, k141_32_27, k141_32_25, k141_32_28, k141_32_35, k141_53_154, k141_35_159, k141_53_102, k141_35_157